metacyc:glycolysis III (from glucose) in Pseudomonas putida KT2440
Subsystem of Pseudomonas putida KT2440 (brsynth/rptools), a genome-scale metabolic model of Pseudomonas putida KT2440. It holds 7 reactions and 8 genes.

reaction | equation | compartment | EC | gene rule | PMID
R435A649E | 3-phospho-D-glycerate <-> 2-phospho-D-glycerate | cytoplasm | 5.4.2.1, 5.4.2.11, 5.4.2.12 | GPMI_PSEPK | -
RD3DAA704 | 2-phospho-D-glycerate <-> H2O + phosphoenolpyruvate | cytoplasm | 4.2.1.11 | ENO_PSEPK | -
RC978DBA | H(+) + ADP + phosphoenolpyruvate -> pyruvate + ATP | cytoplasm | 2.7.1.40 | Q88EZ9_PSEPK or Q88N54_PSEPK | -
R63B5848B | ATP + D-glucose -> H(+) + D-glucopyranose 6-phosphate + ADP | cytoplasm | 2.7.1.1, 2.7.1.2 | Q88P42_PSEPK | -
RFDE90BF1 | 3-phospho-D-glycerate + ATP <-> 3-phospho-D-glyceroyl phosphate + ADP | cytoplasm | 2.7.2.3 | PGK_PSEPK | -
R95BAE1CE | H(+) + NADH + 3-phospho-D-glyceroyl phosphate <-> D-glyceraldehyde 3-phosphate + NAD(+) + phosphate | cytoplasm | 1.2.1.12, 1.2.1.59 | Q88P44_PSEPK | -
R9FED80B1 | D-glyceraldehyde 3-phosphate <-> dihydroxyacetone phosphate | cytoplasm | 5.3.1.1 | TPIS_PSEPK | -